Aminoacyl-tRNA biosynthesis in Candidatus Kinetoplastibacterium blastocrithidii TCC012E
Subsystem of Path2Models BMID000000142680, a genome-scale metabolic model of Candidatus Kinetoplastibacterium blastocrithidii TCC012E. It holds 23 reactions and 25 genes.
The model assigns no subsystems; reactions are grouped by the KEGG pathway of their KEGG reaction, so a group may be only a fragment of its pathway. Arrows are two-way because the pipeline did not curate directions.

- (6S)-5,6,7,8-tetrahydrofolate + N-formylmethionyl-tRNA(fMet) <-> 10-formyltetrahydrofolate(2-) + Met-tRNA(Met) in the intracellular. 10-Formyltetrahydrofolate:L-methionyl-tRNA N-formyltransferase (EC 2.1.2.9), encoded by BCUE_0070.
- H(+) + diphosphate(3-) + AMP + Met-tRNA(Met) <-> ATP + L-methionine zwitterion + tRNA(Met) in the intracellular. L-Methionine:tRNAMet ligase (AMP-forming) (EC 6.1.1.10), encoded by BCUE_0304.
- H(+) + ATP + L-cysteine zwitterion + tRNA(Cys) <-> diphosphate(3-) + AMP + L-cysteinyl-tRNA(Cys) in the intracellular. L-Cysteine:tRNA(Cys) ligase (AMP-forming) (EC 6.1.1.16), encoded by BCUE_0393.
- ATP + L-glutamate + tRNA(Glu) <-> diphosphate(3-) + AMP + L-glutamyl-tRNA(Glu) in the intracellular. L-glutamate:tRNA(Glu) ligase (AMP-forming) (EC 6.1.1.17, 6.1.1.24), encoded by BCUE_0034.
- H2O + ATP + L-glutamine zwitterion + L-glutamyl-tRNA(Glu) <-> 2 H(+) + ADP + L-glutamate + Gln-tRNA(Gln) + phosphate in the intracellular. Glu-tRNA(Gln):L-glutamine amido-ligase(ADP-forming) (EC 6.3.5.7), encoded by BCUE_0099 or BCUE_0101 or BCUE_0103.
- H(+) + diphosphate(3-) + AMP + Gln-tRNA(Gln) <-> ATP + L-glutamine zwitterion + tRNA(Gln) in the intracellular. L-Glutamine:tRNA(Gln) ligase (AMP-forming) (EC 6.1.1.18), encoded by BCUE_0829.
- H2O + ATP + L-glutamine zwitterion + L-aspartyl-tRNA(Asn) <-> 2 H(+) + ADP + L-glutamate + Asn-tRNA(Asn) + phosphate in the intracellular. Asp-tRNA(Asn):L-glutamine amido-ligase (ADP-forming) (EC 6.3.5.6), encoded by BCUE_0099 or BCUE_0101 or BCUE_0103.
- H(+) + diphosphate(3-) + AMP + L-isoleucyl-tRNA(Ile) <-> L-isoleucine zwitterion + ATP + tRNA(Ile) in the intracellular. L-Isoleucine:tRNA(Ile) ligase (AMP-forming) (EC 6.1.1.5), encoded by BCUE_0465.
- H(+) + diphosphate(3-) + AMP + L-histidyl-tRNA(His) <-> L-histidine zwitterion + ATP + tRNA(His) in the intracellular. L-Histidine:tRNA(His) ligase (AMP-forming) (EC 6.1.1.21), encoded by BCUE_0644.
- H(+) + diphosphate(3-) + AMP + L-phenylalanyl-tRNA(Phe) <-> ATP + tRNA(Phe) + L-phenylalanine in the intracellular. L-Phenylalanine:tRNA(Ala) ligase (AMP-forming) (EC 6.1.1.20), encoded by BCUE_0528 or BCUE_0529.
- 2 H(+) + diphosphate(3-) + AMP + Arg-tRNA(Arg) <-> ATP + L-argininium(1+) + tRNA(Arg) in the intracellular. L-Arginine:tRNA(Arg) ligase (AMP-forming) (EC 6.1.1.19), encoded by BCUE_0217.
- H(+) + diphosphate(3-) + AMP + glycyl-tRNA(Gly) <-> glycine + ATP + tRNA(Gly) in the intracellular. glycine:tRNA(Gly) ligase (AMP-forming) (EC 6.1.1.14), encoded by BCUE_0857 or BCUE_0858.
- ATP + L-aspartate(1-) + tRNA(Asp) <-> diphosphate(3-) + AMP + L-aspartyl-tRNA(Asn) in the intracellular. L-Aspartate:tRNA(Asp) ligase (AMP-forming) (EC 6.1.1.12, 6.1.1.23), encoded by BCUE_0133.
- H(+) + diphosphate(3-) + AMP + L-seryl-tRNA(Ser) <-> ATP + L-serine + tRNA(Ser) in the intracellular. L-Serine:tRNA(Ser) ligase (AMP-forming) (EC 6.1.1.11), encoded by BCUE_0793.
- H(+) + ATP + L-serine + tRNA(Sec) <-> diphosphate(3-) + AMP + L-seryl-tRNA(Sec) in the intracellular. L-serine:tRNASec ligase (AMP-forming) (EC 6.1.1.11), encoded by BCUE_0793.
- H(+) + diphosphate(3-) + AMP + L-valyl-tRNA(Val) <-> L-valine zwitterion + ATP + tRNA(Val) in the intracellular. L-Valine:tRNAVal ligase (AMP-forming) (EC 6.1.1.9), encoded by BCUE_0649.
- H(+) + diphosphate(3-) + AMP + Ala-tRNA(Ala) <-> ATP + L-alanine zwitterion + tRNA(Ala) in the intracellular. L-Alanine:tRNA(Ala) ligase (AMP-forming) (EC 6.1.1.7), encoded by BCUE_0654.
- H(+) + ATP + L-lysinium(1+) + MNXM95609 <-> diphosphate(3-) + AMP + L-lysyl-tRNA(Lys) in the intracellular. L-Lysine:tRNALys ligase (AMP-forming) (EC 6.1.1.6), encoded by BCUE_0490.
- H(+) + diphosphate(3-) + AMP + Leu-tRNA(Leu) <-> L-leucine zwitterion + ATP + tRNA(Leu) in the intracellular. L-Leucine:tRNA(Leu) ligase (AMP-forming) (EC 6.1.1.4), encoded by BCUE_0404.
- H(+) + diphosphate(3-) + AMP + L-threonyl-tRNA(Thr) <-> L-threonine zwitterion + ATP + tRNA(Thr) in the intracellular. L-Threonine:tRNA(Thr) ligase (AMP-forming) (EC 6.1.1.3), encoded by BCUE_0457.
- H(+) + diphosphate(3-) + AMP + L-tryptophyl-tRNA(Trp) <-> ATP + tRNA(Trp) + L-tryptophan zwitterion in the intracellular. L-Tryptophan -tRNA(Trp) ligase (AMP-forming) (EC 6.1.1.2), encoded by BCUE_0699.
- H(+) + diphosphate(3-) + AMP + L-tyrosyl-tRNA(Tyr) <-> ATP + L-tyrosine zwitterion + tRNA(Tyr) in the intracellular. L-Tyrosine:tRNA(Tyr) ligase (AMP-forming) (EC 6.1.1.1), encoded by BCUE_0024.
- H(+) + diphosphate(3-) + AMP + L-prolyl-tRNA(Pro) <-> L-proline + ATP + tRNA(Pro) in the intracellular. L-proline:tRNA(Pro) ligase (AMP-forming) (EC 6.1.1.15), encoded by BCUE_0005.

Genes: BCUE_0070, BCUE_0034, BCUE_0465, BCUE_0644, BCUE_0528, BCUE_0529, BCUE_0217, BCUE_0829, BCUE_0393, BCUE_0857, BCUE_0858, BCUE_0133, BCUE_0793, BCUE_0304, BCUE_0649, BCUE_0654, BCUE_0490, BCUE_0404, BCUE_0457, BCUE_0699, BCUE_0024, BCUE_0005, BCUE_0099, BCUE_0101, BCUE_0103